Pyruvate Metabolism in Escherichia coli str. K-12 substr. MG1655
Subsystem of Ecoli2011-iJO1366 (ankueken/network_reduction_by_balanced_complexes), a genome-scale metabolic model of Escherichia coli str. K-12 substr. MG1655. It holds 15 reactions and 22 genes.

1. oxaloacetate decarboxylase, EC 4.1.1.3
   H+ + Oxaloacetate => CO2 + Pyruvate  (cytoplasm)
   Genes: eda [b1850]

2. pyruvate formate lyase, EC 2.3.1.54
   Coenzyme A + Pyruvate => Acetyl-CoA + Formate  (cytoplasm)
   Genes: (pflA [b0902] and pflB [b0903]) or (pflA [b0902] and tdcE [b3114]) or (pflD [b3951] and pflC [b3952]) or ((pflA [b0902] and pflB [b0903]) and grcA [b2579])

3. phosphotransacetylase, EC 2.3.1.8
   Acetyl-CoA + Phosphate => Acetyl phosphate + Coenzyme A  (cytoplasm)
   Genes: pta [b2297] or eutD [b2458]

4. acetate kinase, EC 2.7.2.1
   Acetyl phosphate + ADP => Acetate + ATP  (cytoplasm)
   Genes: tdcD [b3115] or ackA [b2296] or purT [b1849]

5. acetate kinase, EC 2.7.2.1
   Acetate + ATP => Acetyl phosphate + ADP  (cytoplasm)
   Genes: tdcD [b3115] or ackA [b2296] or purT [b1849]

6. phosphotransacetylase, EC 2.3.1.8
   Acetyl phosphate + Coenzyme A => Acetyl-CoA + Phosphate  (cytoplasm)
   Genes: pta [b2297] or eutD [b2458]

7. acetaldehyde dehydrogenase (acetylating), EC 1.2.1.10
   Acetyl-CoA + H+ + Nicotinamide adenine dinucleotide - reduced => Acetaldehyde + Coenzyme A + Nicotinamide adenine dinucleotide  (cytoplasm)
   Genes: mhpF [b0351] or adhE [b1241]

8. acetaldehyde dehydrogenase (acetylating), EC 1.2.1.10
   Acetaldehyde + Coenzyme A + Nicotinamide adenine dinucleotide => Acetyl-CoA + H+ + Nicotinamide adenine dinucleotide - reduced  (cytoplasm)
   Genes: mhpF [b0351] or adhE [b1241]

9. pyruvate synthase, EC 1.2.7.1
   Acetyl-CoA + CO2 + 2 Flavodoxin reduced + H+ => Coenzyme A + 2 flavodoxin semi oxidized + Pyruvate  (cytoplasm)
   Genes: (fldA [b0684] and ydbK [b1378]) or (fldB [b2895] and ydbK [b1378])

10. pyruvate synthase, EC 1.2.7.1
   Coenzyme A + 2 flavodoxin semi oxidized + Pyruvate => Acetyl-CoA + CO2 + 2 Flavodoxin reduced + H+  (cytoplasm)
   Genes: (fldA [b0684] and ydbK [b1378]) or (fldB [b2895] and ydbK [b1378])

11. D-lactate dehydrogenase, EC 1.1.1.28
   H+ + Nicotinamide adenine dinucleotide - reduced + Pyruvate => D-Lactate + Nicotinamide adenine dinucleotide  (cytoplasm)
   Genes: dld [b2133] or ldhA [b1380]

12. D-lactate dehydrogenase, EC 1.1.1.28
   D-Lactate + Nicotinamide adenine dinucleotide => H+ + Nicotinamide adenine dinucleotide - reduced + Pyruvate  (cytoplasm)
   Genes: dld [b2133] or ldhA [b1380]

13. alcohol dehydrogenase (ethanol), EC 1.1.1.1
   Acetaldehyde + H+ + Nicotinamide adenine dinucleotide - reduced => Ethanol + Nicotinamide adenine dinucleotide  (cytoplasm)
   Genes: adhP [b1478] or adhE [b1241] or frmA [b0356]

14. alcohol dehydrogenase (ethanol), EC 1.1.1.1
   Ethanol + Nicotinamide adenine dinucleotide => Acetaldehyde + H+ + Nicotinamide adenine dinucleotide - reduced  (cytoplasm)
   Genes: adhP [b1478] or adhE [b1241] or frmA [b0356]

15. acetyl-CoA synthetase, EC 6.2.1.1
   Acetate + ATP + Coenzyme A => Acetyl-CoA + AMP + Diphosphate  (cytoplasm)
   Genes: acs [b4069]